Glycerophospholipid metabolism in Xanthobacter autotrophicus (strain ATCC BAA-1158 / Py2)
Subsystem of Path2Models BMID000000140481, a genome-scale metabolic model of Xanthobacter autotrophicus (strain ATCC BAA-1158 / Py2). It holds 22 reactions and 29 genes.
The model assigns no subsystems; reactions are grouped by the KEGG pathway of their KEGG reaction, so a group may be only a fragment of its pathway. Arrows are two-way because the pipeline did not curate directions.

- H(+) + CMP + 3-sn-phosphatidyl-L-serine ⇌ a CDP-diacylglycerol + L-serine in the intracellular. CDP-diacylglycerol:L-serine 3-phosphatidyltransferase (EC 2.7.8.8), encoded by Xaut_4661 or MetaCyc_GHS6_4719_MONOMER.
- H(+) + diphosphate(3-) + a CDP-diacylglycerol ⇌ H(+) + a 1,2-diacylglycerol-3-phosphate + CTP(3-) in the intracellular. CTP:phosphatidate cytidyltransferase (EC 2.7.7.41), encoded by Xaut_4434 or MetaCyc_GHS6_4491_MONOMER.
- a 1,2-diacylglycerol-3-phosphate + CoA ⇌ 1-acyl-sn-glycerol 3-phosphate + acyl-CoA in the intracellular. acyl-CoA:1-acyl-sn-glycerol-3-phosphate 2-O-acyltransferase (EC 2.3.1.51), encoded by Xaut_0019 or Xaut_1819.
- CoA + 1-acyl-sn-glycerol 3-phosphate ⇌ acyl-CoA + sn-glycerol 3-phosphate(2-) in the intracellular. acyl-CoA:sn-glycerol-3-phosphate 1-O-acyltransferase (EC 2.3.1.15), encoded by Xaut_3917 or Xaut_4384 or MetaCyc_GHS6_4440_MONOMER.
- H(+) + NADH(2-) + glycerone phosphate ⇌ sn-glycerol 3-phosphate(2-) + NAD(+) in the intracellular. sn-Glycerol-3-phosphate:NAD+ 2-oxidoreductase (EC 1.1.1.261, 1.1.1.8, 1.1.1.94), encoded by Xaut_1156 or MetaCyc_GHS6_2835_MONOMER.
- H(+) + NADPH + glycerone phosphate ⇌ NADP(+) + sn-glycerol 3-phosphate(2-) in the intracellular. sn-Glycerol-3-phosphate:NADP+ 2-oxidoreductase (EC 1.1.1.261, 1.1.1.94), encoded by Xaut_1156 or MetaCyc_GHS6_2835_MONOMER or MetaCyc_GHS6_1169_MONOMER.
- H(+) + sn-glycerol 3-phosphate(2-) + FAD ⇌ H(+) + FADH2 + glycerone phosphate in the intracellular. sn-Glycerol-3-phosphate:(acceptor) 2-oxidoreductase (EC 1.1.5.3, 1.1.99.5), encoded by Xaut_2808.
- H(+) + CMP + 3-(3-sn-phosphatidyl)-sn-glycerol 1-phosphate ⇌ a CDP-diacylglycerol + sn-glycerol 3-phosphate(2-) in the intracellular. CDP-diacylglycerol:sn-glycerol-3-phosphate 3-phosphatidyltransferase (EC 2.7.8.5), encoded by Xaut_2345 or Xaut_3130 or MetaCyc_GHS6_2370_MONOMER.
- H(+) + CMP + a cardiolipin ⇌ a CDP-diacylglycerol + sn-glycerol 3-phosphate(2-) in the intracellular. CDP-diacylglycerol:phosphatidylglycerol 3-phosphatidyltransferase (EC 2.7.8.-, 2.7.8.5), encoded by Xaut_0946.
- alditol + a cardiolipin ⇌ 2 sn-glycerol 3-phosphate(2-) in the intracellular. R07390 (EC 2.7.8.-), encoded by Xaut_0946.
- H2O + 3-(3-sn-phosphatidyl)-sn-glycerol 1-phosphate ⇌ sn-glycerol 3-phosphate(2-) + phosphate in the intracellular. Phosphatidylglycerophosphate phosphohydrolase (EC 3.1.3.27), no gene assigned.
- H(+) + a 1,2-diacylglycerol-3-phosphate + ADP ⇌ ATP + 1,2-diacyl-sn-glycerol in the intracellular. ATP:1,2-diacylglycerol 3-phosphotransferase (EC 2.7.1.107), encoded by MetaCyc_GHS6_2431_MONOMER.
- ethanolamine + 3-sn-phosphatidyl-L-serine ⇌ sn-glycero-3-phosphoethanolamine zwitterion + L-serine in the intracellular. L-1-phosphatidylethanolamine:L-serine phosphatidyltransferase (EC 2.7.8.29), encoded by Xaut_4662.
- H2O + 1-acyl-sn-glycero-3-phosphoethanolamine ⇌ H(+) + sn-glycero-3-phosphoethanolamine zwitterion + fatty acid anion in the intracellular. 1-Acyl-sn-glycero-3-phosphoethanolamine aldehydohydrolase (EC 3.1.1.5), encoded by Xaut_2819.
- H2O + 2-acyl-sn-glycero-3-phosphoethanolamine ⇌ sn-glycero-3-phosphoethanolamine zwitterion + fatty acid anion in the intracellular. L-2-Lysophosphatidylethanolamine aldehydohydrolase (EC 3.1.1.5), encoded by Xaut_2819.
- H2O + 2-acylglycerophosphocholine ⇌ H(+) + L-alpha-glycerophosphocholine + fatty acid anion in the intracellular. R02744 (EC 3.1.1.5), encoded by Xaut_2819.
- H2O + 1-acylglycerophosphocholine ⇌ L-alpha-glycerophosphocholine + fatty acid anion in the intracellular. 1-Acyl-sn-glycero-3-phosphocholine acylhydrolase (EC 3.1.1.4, 3.1.1.5), encoded by Xaut_2819.
- H(+) + 3-sn-phosphatidyl-L-serine ⇌ CO(2) + sn-glycero-3-phosphoethanolamine zwitterion in the intracellular. Phsophatidyl-L-serine carboxy-lyase (EC 4.1.1.65), encoded by Xaut_4662 or MetaCyc_GHS6_4720_MONOMER.
- H(+) + S-adenosyl-L-homocysteine + phosphatidyl-N-methylethanolamine ⇌ S-adenosyl-L-methionine + sn-glycero-3-phosphoethanolamine zwitterion in the intracellular. S-Adenosyl-L-methionine:phosphatidylethanolamine N-methyltransferase (EC 2.1.1.17), encoded by Xaut_0355 or Xaut_0403 or MetaCyc_GHS6_357_MONOMER or MetaCyc_GHS6_406_MONOMER.
- H(+) + a 1,2-diacyl-sn-glycero-3-phosphocholine + S-adenosyl-L-homocysteine ⇌ S-adenosyl-L-methionine + phosphatidyl-N,N-dimethylethanolamine in the intracellular. S-Adenosyl-L-methionine:phosphatidyl-N-dimethylethanolamine N-methyltransferase (EC 2.1.1.16, 2.1.1.71), encoded by Xaut_0355 or Xaut_0403 or MetaCyc_GHS6_357_MONOMER.
- H(+) + S-adenosyl-L-homocysteine + phosphatidyl-N,N-dimethylethanolamine ⇌ S-adenosyl-L-methionine + phosphatidyl-N-methylethanolamine in the intracellular. S-Adenosyl-L-methionine:phosphatidyl-N-methylethanolamine N-methyltransferase (EC 2.1.1.16, 2.1.1.71), encoded by Xaut_0355 or Xaut_0403 or MetaCyc_GHS6_357_MONOMER.
- NH4(+) + acetaldehyde ⇌ ethanolamine in the intracellular. ethanolamine ammonia-lyase (acetaldehyde-forming) (EC 4.3.1.7), encoded by Xaut_4033 or Xaut_4034 or MetaCyc_GHS6_4080_MONOMER or MetaCyc_GHS6_4079_MONOMER.

Genes: Xaut_4661, MetaCyc_GHS6_4719_MONOMER, Xaut_0019, Xaut_1819, Xaut_3917, Xaut_4384, MetaCyc_GHS6_4440_MONOMER, Xaut_1156, MetaCyc_GHS6_2835_MONOMER, MetaCyc_GHS6_1169_MONOMER, Xaut_2808, Xaut_4033, Xaut_4034, MetaCyc_GHS6_4080_MONOMER, MetaCyc_GHS6_4079_MONOMER, Xaut_2819, Xaut_4434, MetaCyc_GHS6_4491_MONOMER, Xaut_4662, MetaCyc_GHS6_4720_MONOMER, Xaut_0355, Xaut_0403, MetaCyc_GHS6_357_MONOMER, MetaCyc_GHS6_406_MONOMER, Xaut_2345, Xaut_3130, MetaCyc_GHS6_2370_MONOMER, Xaut_0946, MetaCyc_GHS6_2431_MONOMER